# Cardiolipin Biosynthesis CL(i-12:0/a-17:0/i-14:0/i-22:0) (SMP0050251, PW051159)

Organism: Homo sapiens
Category: Disease

## Summary
Cardiolipin (CL) is an important component of the inner mitochondrial membrane where it constitutes about 20% of the total lipid composition. It is essential for the optimal function of numerous enzymes that are involved in mitochondrial energy metabolism. (Wikipedia) Cardiolipin biosynthesis occurs mainly in the mitochondria, but there also exists an alternative synthesis route for CDP-diacylglycerol that takes place in the endoplasmic reticulum. This second route may supplement this pathway. All membrane-localized enzymes are coloured dark green in the image. First, dihydroxyacetone phosphate (or glycerone phosphate) from glycolysis is used by the cytosolic enzyme glycerol-3-phosphate dehydrogenase [NAD(+)] to synthesize sn-glycerol 3-phosphate. Second, the mitochondrial outer membrane enzyme glycerol-3-phosphate acyltransferase esterifies an acyl-group to the sn-1 position of sn-glycerol 3-phosphate to form 1-acyl-sn-glycerol 3-phosphate (lysophosphatidic acid or LPA). Third, the enzyme 1-acyl-sn-glycerol-3-phosphate acyltransferase converts LPA into phosphatidic acid (PA or 1,2-diacyl-sn-glycerol 3-phosphate) by esterifying an acyl-group to the sn-2 position of the glycerol backbone. PA is then transferred to the inner mitochondrial membrane to continue cardiolipin synthesis. Fourth, magnesium-dependent phosphatidate cytidylyltransferase catalyzes the conversion of PA into CDP-diacylglycerol. Fifth, CDP-diacylglycerol--glycerol-3-phosphate 3-phosphatidyltransferase synthesizes phosphatidylglycerophosphate (PGP). Sixth, phosphatidylglycerophosphatase and protein-tyrosine phosphatase dephosphorylates PGP to form phosphatidylglycerol (PG). Last, cardiolipin synthase catalyzes the synthesis of cardiolipin by transferring a phosphatidyl group from a second CDP-diacylglycerol to PG. It requires a divalent metal cation cofactor. Newly synthesized cardiolipins undergo remodeling, a process carried out by the enzyme tafazzin. A mutated tafazzin gene disrupts this post-synthetic remodeling and causes Barth syndrome (BTHS), an X-linked human disease (PMID: 16973164). BTHS patients seem to lack acyl specificity and consequently, many potential cardiolipin species can exist (PMID: 16226238).

## Reactions
1. NADH + Dihydroxyacetone phosphate + Hydrogen Ion => NAD + Glycerol 3-phosphate; enzyme: Glycerol-3-phosphate dehydrogenase [NAD(+)], cytoplasmic (GPD1)
2. Isododecanoyl-CoA + Glycerol 3-phosphate => Coenzyme A + LPA(i-12:0/0:0); enzyme: Glycerol-3-phosphate acyltransferase 1, mitochondrial (GPAM)
3. LPA(i-12:0/0:0) + Anteisoheptadecanoyl-CoA => Coenzyme A + PA(i-12:0/a-17:0); enzyme: 1-acyl-sn-glycerol-3-phosphate acyltransferase epsilon (AGPAT5)
4. Cytidine triphosphate + PA(i-12:0/a-17:0) => CDP-DG(i-12:0/a-17:0) + Pyrophosphate; enzyme: Phosphatidate cytidylyltransferase 2 (CDS2); EC 2.7.7.41
5. CDP-DG(i-12:0/a-17:0) + Glycerol 3-phosphate => Cytidine monophosphate + PGP(i-12:0/a-17:0); enzyme: CDP-diacylglycerol--glycerol-3-phosphate 3-phosphatidyltransferase, mitochondrial (PGS1); EC 2.7.8.5
6. Water + PGP(i-12:0/a-17:0) => Phosphate + PG(i-12:0/a-17:0); enzyme: Phosphatidylglycerophosphatase and protein-tyrosine phosphatase 1 (PTPMT1)
7. CDP-DG(i-14:0/i-22:0) + PG(i-12:0/a-17:0) => Cytidine monophosphate + CL(i-12:0/a-17:0/i-14:0/i-22:0); enzyme: Cardiolipin synthase (CRLS1)

## Linked pathways
Glycolysis via Dihydroxyacetone phosphate

## Proteins
Phosphatidate cytidylyltransferase 2 (CDS2, O95674); Cardiolipin synthase (CRLS1, Q9UJA2); CDP-diacylglycerol--glycerol-3-phosphate 3-phosphatidyltransferase, mitochondrial (PGS1, Q32NB8); Glycerol-3-phosphate acyltransferase 1, mitochondrial (GPAM, Q9HCL2); Glycerol-3-phosphate dehydrogenase [NAD(+)], cytoplasmic (GPD1, P21695); Phosphatidylglycerophosphatase and protein-tyrosine phosphatase 1 (PTPMT1, Q8WUK0); 1-acyl-sn-glycerol-3-phosphate acyltransferase epsilon (AGPAT5, Q9NUQ2)

## Metabolites
Anteisoheptadecanoyl-CoA; CDP-DG(i-12:0/a-17:0); CDP-DG(i-14:0/i-22:0); CL(i-12:0/a-17:0/i-14:0/i-22:0); Coenzyme A; Cytidine monophosphate; Cytidine triphosphate; Dihydroxyacetone phosphate; Glycerol 3-phosphate; Hydrogen Ion; Isododecanoyl-CoA; LPA(i-12:0/0:0); NAD; NADH; PA(i-12:0/a-17:0); PG(i-12:0/a-17:0); PGP(i-12:0/a-17:0); Phosphate; Pyrophosphate; Water

## References
PMID 16678169, PMID 21173190, PMID 22409430, PMID 18238778, PMID 16460752, PMID 24549054, PMID 7772607, PMID 14702039, PMID 17974005